One subsystem of Human_S_4_DEF (opencobra/cobratoolbox), a genome-scale metabolic model of Homo sapiens: 44 reactions.

1. Chondroitin sulfate A proteoglycan protease, lysosome (endosome)
   Chondroitin sulfate A (GalNAc4S-GlcA) proteoglycan + H2O → Ser-Gly/Ala-X-Gly(l) + Chondroitin sulfate A (GalNAc4S-GlcA), free chain  (lysosome)

2. Beta-N-acetylhexosaminidase A, lysosomal
   Chondroitin sulfate A (GalNAc4S-GlcA), free chain + 2 H2O → N-Acetyl-D-galactosamine + Chondroitin sulfate A (GalNAc4S-GlcA), degradation product 2 + H+ + Sulfate  (lysosome)

3. Beta-glucuronidase, lysosomal
   Chondroitin sulfate A (GalNAc4S-GlcA), degradation product 2 + H2O → Chondroitin sulfate A (GalNAc4S-GlcA), degradation product 3 + D-Glucuronate  (lysosome)

4. N-acetylgalactosamine-4-sulfatase, lysosomal
   Chondroitin sulfate A (GalNAc4S-GlcA), degradation product 3 + H2O ⇌ Chondroitin sulfate A (GalNAc4S-GlcA), degradation product 4 + H+ + Sulfate  (lysosome)

5. Beta-N-acetylhexosaminidase, lysosomal
   Chondroitin sulfate A (GalNAc4S-GlcA), degradation product 4 + H2O → N-Acetyl-D-galactosamine + Chondroitin sulfate A (GalNAc4S-GlcA), degradation product 5  (lysosome)

6. Degradation of proteoglycan linkage region, lysosomal
   Chondroitin sulfate A (GalNAc4S-GlcA), degradation product 5 + 4 H2O → 2 D-Galactose + D-Glucuronate + H+ + Sulfate + xyl-D(l)  (lysosome)

7. N-acetylgalactosamine-4-sulfatase, lysosomal
   Chondroitin sulfate A (GalNAc4S-GlcA), free chain + H2O ⇌ Chondroitin sulfate A (GalNAc4S-GlcA), degradation product 1 + H+ + Sulfate  (lysosome)

8. Beta-N-acetylhexosaminidase, lysosomal
   Chondroitin sulfate A (GalNAc4S-GlcA), degradation product 1 + H2O → N-Acetyl-D-galactosamine + Chondroitin sulfate A (GalNAc4S-GlcA), degradation product 2  (lysosome)

9. N-acetylgalactosamine-4-sulfatase, lysosomal
   Chondroitin sulfate B / dermatan sulfate (IdoA2S-GalNAc4S), free chain + H2O ⇌ Chondroitin sulfate B / dermatan sulfate (IdoA2S-GalNAc4S), degradation product 1 + H+ + Sulfate  (lysosome)

10. Beta-N-acetylhexosaminidase, lysosomal
   Chondroitin sulfate B / dermatan sulfate (IdoA2S-GalNAc4S), degradation product 1 + H2O → N-Acetyl-D-galactosamine + Chondroitin sulfate B / dermatan sulfate (IdoA2S-GalNAc4S), degradation product 2  (lysosome)

11. Iduronate-2-sulfatase, lysosomal
   Chondroitin sulfate B / dermatan sulfate (IdoA2S-GalNAc4S), degradation product 2 + H2O → Chondroitin sulfate B / dermatan sulfate (IdoA2S-GalNAc4S), degradation product 3 + H+ + Sulfate  (lysosome)

12. Alpha-L-iduronidase, lysosomal
   Chondroitin sulfate B / dermatan sulfate (IdoA2S-GalNAc4S), degradation product 3 + H2O → Chondroitin sulfate A (GalNAc4S-GlcA), degradation product 3 + L-Iduronate  (lysosome)

13. N-acetylgalactosamine-4-sulfatase, lysosomal
   Chondroitin sulfate E (GalNAc4,6diS-GlcA), free chain + H2O ⇌ Chondroitin sulfate E (GalNAc4,6diS-GlcA), degradation product 1 + H+ + Sulfate  (lysosome)

14. N-acetylgalactosamine-6-sulfatase, lysosomal
   Chondroitin sulfate E (GalNAc4,6diS-GlcA), degradation product 1 + H2O ⇌ Chondroitin sulfate E (GalNAc4,6diS-GlcA), degradation product 2 + H+ + Sulfate  (lysosome)

15. Beta-N-acetylhexosaminidase, lysosomal
   Chondroitin sulfate E (GalNAc4,6diS-GlcA), degradation product 2 + H2O → N-Acetyl-D-galactosamine + Chondroitin sulfate E (GalNAc4,6diS-GlcA), degradation product 3  (lysosome)

16. Beta-glucuronidase, lysosomal
   Chondroitin sulfate E (GalNAc4,6diS-GlcA), degradation product 3 + H2O → Chondroitin sulfate E (GalNAc4,6diS-GlcA), degradation product 4 + D-Glucuronate  (lysosome)

17. Beta-N-acetylhexosaminidase A, lysosomal
   Chondroitin sulfate E (GalNAc4,6diS-GlcA), degradation product 4 + 3 H2O → N-Acetyl-D-galactosamine + Chondroitin sulfate E (GalNAc4,6diS-GlcA), degradation product 7 + 2 H+ + 2 Sulfate  (lysosome)

18. Degradation of proteoglycan linkage region, lysosomal
   Chondroitin sulfate E (GalNAc4,6diS-GlcA), degradation product 7 + 5 H2O → 2 D-Galactose + D-Glucuronate + 2 H+ + 2 Sulfate + xyl-D(l)  (lysosome)

19. N-acetylgalactosamine-4-sulfatase, lysosomal
   Chondroitin sulfate E (GalNAc4,6diS-GlcA), degradation product 4 + H2O ⇌ Chondroitin sulfate E (GalNAc4,6diS-GlcA), degradation product 5 + H+ + Sulfate  (lysosome)

20. N-acetylgalactosamine-6-sulfatase, lysosomal
   Chondroitin sulfate E (GalNAc4,6diS-GlcA), degradation product 5 + H2O ⇌ Chondroitin sulfate E (GalNAc4,6diS-GlcA), degradation product 6 + H+ + Sulfate  (lysosome)

21. Beta-N-acetylhexosaminidase, lysosomal
   Chondroitin sulfate E (GalNAc4,6diS-GlcA), degradation product 6 + H2O → N-Acetyl-D-galactosamine + Chondroitin sulfate E (GalNAc4,6diS-GlcA), degradation product 7  (lysosome)

22. N-acetylgalactosamine-6-sulfatase, lysosomal
   Chondroitin sulfate C (GalNAc6S-GlcA), free chain + H2O ⇌ Chondroitin sulfate C (GalNAc6S-GlcA), degradation product 1 + H+ + Sulfate  (lysosome)

23. Beta-N-acetylhexosaminidase, lysosomal
   Chondroitin sulfate C (GalNAc6S-GlcA), degradation product 1 + H2O → N-Acetyl-D-galactosamine + Chondroitin sulfate C (GalNAc6S-GlcA), degradation product 2  (lysosome)

24. Beta-glucuronidase, lysosomal
   Chondroitin sulfate C (GalNAc6S-GlcA), degradation product 2 + H2O → Chondroitin sulfate C (GalNAc6S-GlcA), degradation product 3 + D-Glucuronate  (lysosome)

25. Beta-N-acetylhexosaminidase A, lysosomal
   Chondroitin sulfate C (GalNAc6S-GlcA), degradation product 3 + 2 H2O → N-Acetyl-D-galactosamine + Chondroitin sulfate C (GalNAc6S-GlcA), degradation product 5 + H+ + Sulfate  (lysosome)

26. Degradation of proteoglycan linkage region, lysosomal
   Chondroitin sulfate C (GalNAc6S-GlcA), degradation product 5 + 4 H2O → 2 D-Galactose + D-Glucuronate + H+ + Sulfate + xyl-D(l)  (lysosome)

27. N-acetylgalactosamine-6-sulfatase, lysosomal
   Chondroitin sulfate C (GalNAc6S-GlcA), degradation product 3 + H2O ⇌ Chondroitin sulfate C (GalNAc6S-GlcA), degradation product 4 + H+ + Sulfate  (lysosome)

28. Beta-N-acetylhexosaminidase, lysosomal
   Chondroitin sulfate C (GalNAc6S-GlcA), degradation product 4 + H2O → N-Acetyl-D-galactosamine + Chondroitin sulfate C (GalNAc6S-GlcA), degradation product 5  (lysosome)

29. N-acetylgalactosamine-6-sulfatase, lysosomal
   Chondroitin sulfate D (GlcNAc6S-GlcA2S), free chain + H2O ⇌ Chondroitin sulfate D (GlcNAc6S-GlcA2S), degradation product 1 + H+ + Sulfate  (lysosome)

30. Beta-N-acetylhexosaminidase, lysosomal
   Chondroitin sulfate D (GlcNAc6S-GlcA2S), degradation product 1 + H2O → N-Acetyl-D-galactosamine + Chondroitin sulfate D (GlcNAc6S-GlcA2S), degradation product 2  (lysosome)

31. Glucuronate-2-sulfatase, lysosomal
   Chondroitin sulfate D (GlcNAc6S-GlcA2S), degradation product 2 + H2O → Chondroitin sulfate D (GlcNAc6S-GlcA2S), degradation product 3 + H+ + Sulfate  (lysosome)

32. Beta-glucuronidase, lysosomal
   Chondroitin sulfate D (GlcNAc6S-GlcA2S), degradation product 3 + H2O → Chondroitin sulfate D (GlcNAc6S-GlcA2S), degradation product 4 + D-Glucuronate  (lysosome)

33. Beta-N-acetylhexosaminidase A, lysosomal
   Chondroitin sulfate D (GlcNAc6S-GlcA2S), degradation product 4 + 2 H2O → N-Acetyl-D-galactosamine + Chondroitin sulfate D (GlcNAc6S-GlcA2S), degradation product 6 + H+ + Sulfate  (lysosome)

34. Glucuronate-2-sulfatase, lysosomal
   Chondroitin sulfate D (GlcNAc6S-GlcA2S), degradation product 6 + H2O → Chondroitin sulfate C (GalNAc6S-GlcA), degradation product 5 + H+ + Sulfate  (lysosome)

35. N-acetylgalactosamine-6-sulfatase, lysosomal
   Chondroitin sulfate D (GlcNAc6S-GlcA2S), degradation product 4 + H2O ⇌ Chondroitin sulfate D (GlcNAc6S-GlcA2S), degradation product 5 + H+ + Sulfate  (lysosome)

36. Beta-N-acetylhexosaminidase, lysosomal
   Chondroitin sulfate D (GlcNAc6S-GlcA2S), degradation product 5 + H2O → N-Acetyl-D-galactosamine + Chondroitin sulfate D (GlcNAc6S-GlcA2S), degradation product 6  (lysosome)

37. Chondroitin sulfate B proteoglycan protease, lysosome (endosome)
   Chondroitin sulfate B / dermatan sulfate (IdoA2S-GalNAc4S) proteoglycan + H2O → Ser-Gly/Ala-X-Gly(l) + Chondroitin sulfate B / dermatan sulfate (IdoA2S-GalNAc4S), free chain  (lysosome)

38. Beta-N-acetylhexosaminidase A, lysosomal
   Chondroitin sulfate B / dermatan sulfate (IdoA2S-GalNAc4S), free chain + 2 H2O → N-Acetyl-D-galactosamine + Chondroitin sulfate B / dermatan sulfate (IdoA2S-GalNAc4S), degradation product 2 + H+ + Sulfate  (lysosome)

39. Chondroitin sulfate C proteoglycan protease, lysosome (endosome)
   Chondroitin sulfate C (GalNAc6S-GlcA) proteoglycan + H2O → Ser-Gly/Ala-X-Gly(l) + Chondroitin sulfate C (GalNAc6S-GlcA), free chain  (lysosome)

40. Beta-N-acetylhexosaminidase A, lysosomal
   Chondroitin sulfate C (GalNAc6S-GlcA), free chain + 2 H2O → N-Acetyl-D-galactosamine + Chondroitin sulfate C (GalNAc6S-GlcA), degradation product 2 + H+ + Sulfate  (lysosome)

41. Chondroitin sulfate D proteoglycan protease, lysosome (endosome)
   Chondroitin sulfate D (GlcNAc6S-GlcA2S) proteoglycan + H2O → Ser-Gly/Ala-X-Gly(l) + Chondroitin sulfate D (GlcNAc6S-GlcA2S), free chain  (lysosome)

42. Beta-N-acetylhexosaminidase A, lysosomal
   Chondroitin sulfate D (GlcNAc6S-GlcA2S), free chain + 2 H2O → N-Acetyl-D-galactosamine + Chondroitin sulfate D (GlcNAc6S-GlcA2S), degradation product 2 + H+ + Sulfate  (lysosome)

43. Chondroitin sulfate E proteoglycan protease, lysosome (endosome)
   Chondroitin sulfate E (GalNAc4,6diS-GlcA) proteoglycan + H2O → Ser-Gly/Ala-X-Gly(l) + Chondroitin sulfate E (GalNAc4,6diS-GlcA), free chain  (lysosome)

44. Beta-N-acetylhexosaminidase A, lysosomal
   Chondroitin sulfate E (GalNAc4,6diS-GlcA), free chain + 3 H2O → N-Acetyl-D-galactosamine + Chondroitin sulfate E (GalNAc4,6diS-GlcA), degradation product 3 + 2 H+ + 2 Sulfate  (lysosome)

Subsystem: Chondroitin sulfate degradation